One subsystem of AGORA 1.03 Dyadobacter beijingensis DSM 21582, a genome-scale metabolic model of Dyadobacter beijingensis DSM 21582: 36 reactions and 23 genes.

1. R07384
   CMP + 2 H+ + Plasmenylethanolamine <-> 1-Alkenyl-2-acylglycerol + CDP-ethanolamine(1-)  (cytosol)
   Genes: g.29596.CDS.4683

2. Ethanolamine ammonia-lyase, EC 4.3.1.7
   Ethanolamine -> acetaldehyde + Ammonium  (cytosol)
   Genes: g.29596.CDS.4869

3. Ethanolamine phosphorylase
   Ethanolamine + phosphate -> (2-Aminoethyl)phosphonate + Hydrogen peroxide  (cytosol)
   Genes: g.29596.CDS.2400

4. glucosamine-1-phosphate N-acetyltransferase, EC 2.3.1.157, 2.3.1.4
   Acetyl-CoA + D-Glucosamine 1-phosphate -> N-Acetyl-D-glucosamine 1-phosphate + CoA + H+  (cytosol)
   Genes: unknown gene

5. Hexadecanoyl(palmitoyl)-glycerol-3-phosphate O-acyltransferase
   Glycerol 3-phosphate + fa6coa,Iso-C16:0 CoA Isohexadecanoyl-CoA <-> 1-hexadecanoyl-sn-glycerol 3-phosphate + CoA  (cytosol)
   Genes: g.29596.CDS.1690 and g.29596.CDS.4012

6. phosphoglucosamine mutase, EC 5.4.2.10
   D-Glucosamine 1-phosphate <-> D-Glucosamine 6-phosphate  (cytosol)
   Genes: 1121482.3.peg.1892

7. Stearoyl-glycerol-3-phosphate O-acyltransferase
   Glycerol 3-phosphate + Stearoyl-CoA (n-C18:0CoA) -> 1-octadecanoyl-sn-glycerol 3-phosphate + CoA  (cytosol)
   Genes: g.29596.CDS.4012 and g.29596.CDS.1690

8. Tetradecanoyl-CoA(myristoyl)-glycerol-3-phosphate O-acyltransferase
   Glycerol 3-phosphate + Tetradecanoyl-CoA (n-C14:0CoA) <-> 1-tetradecanoyl-sn-glycerol 3-phosphate + CoA  (cytosol)
   Genes: g.29596.CDS.1690 and g.29596.CDS.4012

9. DTDP-4-Dehydrorhamnose 3, 5-Epimerase, EC 5.1.3.13
   dTDP-4-dehydro-6-deoxy-alpha-D-glucose(2-) -> dTDP-4-dehydro-6-deoxy-L-mannose(2-)  (cytosol)
   Genes: g.29596.CDS.130

10. myristoyl-lipoteichoic acid synthesis (n=24), linked, N-acetylglucosamine substituted
   Myristoyllipoteichoic acid (n=24), linked, unsubstituted + 24 UDP-N-acetyl-alpha-D-glucosamine(2-) <-> 24 H+ + Myristoyllipoteichoic acid (n=24), linked, N-acetyl-D-glucosamine + 24 UDP  (cytosol)
   Genes: g.29596.CDS.4894

11. palmitoyl-lipoteichoic acid synthesis (n=24), linked, N-acetylglucosamine substituted
   Palmitoyllipoteichoic acid (n=24), linked, unsubstituted + 24 UDP-N-acetyl-alpha-D-glucosamine(2-) <-> 24 H+ + Palmitoyllipoteichoic acid (n=24), linked, N-acetyl-D-glucosamine + 24 UDP  (cytosol)
   Genes: g.29596.CDS.4894

12. stearoyl-lipoteichoic acid synthesis (n=24), linked, N-acetylglucosamine substituted
   Stearoyllipoteichoic acid (n=24), linked, unsubstituted + 24 UDP-N-acetyl-alpha-D-glucosamine(2-) <-> 24 H+ + Stearoyllipoteichoic acid (n=24), linked, N-acetyl-D-glucosamine + 24 UDP  (cytosol)
   Genes: g.29596.CDS.4894

13. anteisopentadecanoyl-lipoteichoic acid synthesis (n=24), linked, N-acetylglucosamine substituted
   Anteisopentadecanoyllipoteichoic acid (n=24), linked, unsubstituted + 24 UDP-N-acetyl-alpha-D-glucosamine(2-) <-> Anteisopentadecanoyllipoteichoic acid (n=24), linked, N-acetyl-D-glucosamine + 24 H+ + 24 UDP  (cytosol)
   Genes: g.29596.CDS.4894

14. anteisoheptadecanoyl-lipoteichoic acid synthesis (n=24), linked, N-acetylglucosamine substituted
   Anteisoheptadecanoyllipoteichoic acid (n=24), linked, unsubstituted + 24 UDP-N-acetyl-alpha-D-glucosamine(2-) <-> Anteisoheptadecanoyllipoteichoic acid (n=24), linked, N-acetyl-D-glucosamine + 24 H+ + 24 UDP  (cytosol)
   Genes: g.29596.CDS.4894

15. isotetradecanoyl-lipoteichoic acid synthesis (n=24), linked, N-acetylglucosamine substituted
   Isotetradecanoyllipoteichoic acid (n=24), linked, unsubstituted + 24 UDP-N-acetyl-alpha-D-glucosamine(2-) <-> 24 H+ + Isotetradecanoyllipoteichoic acid (n=24), linked, N-acetyl-D-glucosamine + 24 UDP  (cytosol)
   Genes: g.29596.CDS.4894

16. isopentadecanoyl-lipoteichoic acid synthesis (n=24), linked, N-acetylglucosamine substituted
   Isopentadecanoyllipoteichoic acid (n=24), linked, unsubstituted + 24 UDP-N-acetyl-alpha-D-glucosamine(2-) <-> 24 H+ + Isopentadecanoyllipoteichoic acid (n=24), linked, N-acetyl-D-glucosamine + 24 UDP  (cytosol)
   Genes: g.29596.CDS.4894

17. isohexadecanoyl-lipoteichoic acid synthesis (n=24), linked, N-acetylglucosamine substituted
   Isohexadecanoyllipoteichoic acid (n=24), linked, unsubstituted + 24 UDP-N-acetyl-alpha-D-glucosamine(2-) <-> 24 H+ + Isohexadecanoyllipoteichoic acid (n=24), linked, N-acetyl-D-glucosamine + 24 UDP  (cytosol)
   Genes: g.29596.CDS.4894

18. isoheptadecanoyl-lipoteichoic acid synthesis (n=24), linked, N-acetylglucosamine substituted
   Isoheptadecanoyllipoteichoic acid (n=24), linked, unsubstituted + 24 UDP-N-acetyl-alpha-D-glucosamine(2-) <-> 24 H+ + Isoheptadecanoyllipoteichoic acid (n=24), linked, N-acetyl-D-glucosamine + 24 UDP  (cytosol)
   Genes: g.29596.CDS.4894

19. Teichoic acid D-alanine substituted export
   Peptidoglycan polymer (n-1 subunits) + Prenol-45n teichoic acid-alanine substituted <-> glycerol teichoic acid (n=45), linked, D-ala substituted + Undecaprenyl phosphate  (cytosol)
   Genes: g.29596.CDS.789 and unknown gene

20. UDP-N-acetylglucosamine:undecaprenylphosphate N-acetylglucosamine -1-phosphate transferase
   UDP-N-acetyl-alpha-D-glucosamine(2-) + Undecaprenyl phosphate -> UMP + Undecaprenyl diphospho N-acetyl-glucosamine  (cytosol)
   Genes: g.29596.CDS.4894

21. teichuronic acid n=45 unlinked GalNAc-GlcA repeated
   45 UDP-N-acetyl-D-galactosamine(2-) + 45 UDP-D-glucuronate <-> 45 H+ + teichuronic acid (GlcA + GalNac, 45 repeating unit) + 45 UDP + 45 UMP  (cytosol)
   Genes: g.29596.CDS.4892 and unknown genes

22. phospho-N-acetylmuramoyl-pentapeptide-transferase (gamma-glutamate), EC 2.7.8.13
   UDP-N-acetylmuramoyl-L-alanyl-gamma-D-glutamyl-L-lysyl-D-alanyl-D-alanine + Undecaprenyl phosphate -> Undecaprenyl-diphospho-N-acetylmuramoyl-L-alanyl-gamma-D-glutamyl-L-lysyl-D-alanyl-D-alanine + UMP  (cytosol)
   Genes: g.29596.CDS.4683

23. UDP-N-acetylglucosamine-N-acetylmuramyl-(pentapeptide)pyrophosphoryl-undecaprenol N-acetylglucosamine transferase, EC 2.4.1.227
   Undecaprenyl-diphospho-N-acetylmuramoyl-L-alanyl-gamma-D-glutamyl-L-lysyl-D-alanyl-D-alanine + UDP-N-acetyl-alpha-D-glucosamine(2-) -> H+ + Undecaprenyl-diphospho-N-acetylmuramoyl-(N-acetylglucosamine)-L-alanyl-gamma-D-glutamyl-L-lysyl-D-alanyl-D-alanine + UDP  (cytosol)
   Genes: g.29596.CDS.5585

24. phospho-N-acetylmuramoyl-pentapeptide-transferase (meso-2,6-diaminopimelate), EC 2.7.8.13
   Undecaprenyl phosphate + UDP-N-acetylmuramoyl-L-alanyl-D-glutamyl-meso-2,6-diaminopimeloyl-D-alanyl-D-alanine -> Undecaprenyl-diphospho-N-acetylmuramoyl-L-alanyl-D-glutamyl-meso-2,6-diaminopimeloyl-D-alanyl-D-alanine + UMP  (cytosol)
   Genes: g.29596.CDS.4683

25. UDP-N-acetylglucosamine-N-acetylmuramyl-(pentapeptide)pyrophosphoryl-undecaprenol N-acetylglucosamine transferase, EC 2.4.1.227
   UDP-N-acetyl-alpha-D-glucosamine(2-) + Undecaprenyl-diphospho-N-acetylmuramoyl-L-alanyl-D-glutamyl-meso-2,6-diaminopimeloyl-D-alanyl-D-alanine -> H+ + Undecaprenyl-diphospho-N-acetylmuramoyl-(N-acetylglucosamine)-L-ala-D-glu-meso-2,6-diaminopimeloyl-D-ala-D-ala + UDP  (cytosol)
   Genes: g.29596.CDS.5585

26. Peptidoglycan subunit synthesis
   Peptidoglycan polymer (n-1 subunits) + H+ + Undecaprenyl-diphospho-N-acetylmuramoyl-(N-acetylglucosamine)-L-ala-D-glu-meso-2,6-diaminopimeloyl-D-ala-D-ala -> Peptidoglycan polymer (n subunits) + CO2 + Undecaprenyl diphosphate  (cytosol)
   Genes: g.29596.CDS.2060 or g.29596.CDS.3027 or g.29596.CDS.2189

27. undecaprenyl-diphosphatase
   H2O + Undecaprenyl diphosphate -> H+ + phosphate + Undecaprenyl phosphate  (cytosol)
   Genes: g.29596.CDS.3813

28. Teichoic acid glucose substituted export
   Peptidoglycan polymer (n-1 subunits) + Prenol-45n teichoic acid-glucose substituted <-> glycerol teichoic acid (n=45), linked, glucose substituted + Undecaprenyl phosphate  (cytosol)
   Genes: unknown gene and g.29596.CDS.789

29. Teichoic acid unsubstituted export
   Peptidoglycan polymer (n-1 subunits) + Prenol-45n teichoic acid <-> glycerol teichoic acid (n=45), linked, unsubstituted + Undecaprenyl phosphate  (cytosol)
   Genes: unknown gene and g.29596.CDS.789

30. UDP-N-acetylenolpyruvoylglucosamine reductase, EC 1.3.1.98
   H+ + NADPH + UDP-N-acetyl-3-O-(1-carboxyvinyl)-D-glucosamine -> NADP+ + UDP-N-acetylmuramate  (cytosol)
   Genes: g.29596.CDS.6073

31. UDP-N-acetylmuramoyl-L-alanine synthetase, EC 6.3.2.8
   L-alanine + ATP + UDP-N-acetylmuramate -> ADP + H+ + phosphate + UDP-N-acetylmuramoyl-L-alanine  (cytosol)
   Genes: g.29596.CDS.5707

32. UDP-N-acetylmuramoyl-L-alanyl-D-glutamate synthetase, EC 6.3.2.9
   ATP + D-Glutamate + UDP-N-acetylmuramoyl-L-alanine -> ADP + H+ + phosphate + UDP-N-acetylmuramoyl-L-alanyl-D-glutamate  (cytosol)
   Genes: g.29596.CDS.5172

33. UDP-N-acetylmuramoyl-L-alanyl-D-glutamyl-meso-2,6-diaminopimelate synthetase, EC 6.3.2.13
   meso-2,6-Diaminoheptanedioate + ATP + UDP-N-acetylmuramoyl-L-alanyl-D-glutamate -> ADP + H+ + phosphate + UDP-N-acetylmuramoyl-L-alanyl-D-gamma-glutamyl-meso-2,6-diaminopimelate  (cytosol)
   Genes: g.29596.CDS.4434

34. UDP-N-acetylmuramoyl-L-alanyl-D-glutamyl-meso-2,6-diaminopimeloyl-D-alanyl-D-alanine synthetase, EC 6.3.2.10
   D-Alanyl-D-alanine + ATP + UDP-N-acetylmuramoyl-L-alanyl-D-gamma-glutamyl-meso-2,6-diaminopimelate -> ADP + H+ + phosphate + UDP-N-acetylmuramoyl-L-alanyl-D-glutamyl-meso-2,6-diaminopimeloyl-D-alanyl-D-alanine  (cytosol)
   Genes: g.29596.CDS.2126 or g.29596.CDS.2851

35. Undecaprenyl diphosphate synthase, EC 2.5.1, 2.5.1.31, 2.5.1.
   Farnesyl diphosphate + 8 Isopentenyl diphosphate -> 8 Diphosphate + Undecaprenyl diphosphate  (cytosol)
   Genes: g.29596.CDS.1437

36. URFGTT, EC 2.1.1.163, 2.1.1.201
   2-Octaprenyl-6-methoxy-1,4-benzoquinone + S-Adenosyl-L-methionine -> 2-Octaprenyl-3-methyl-6-methoxy-1,4-benzoquinone + S-Adenosyl-L-homocysteine + H+  (cytosol)
   Genes: g.29596.CDS.6071

Genes: g.29596.CDS.4894, g.29596.CDS.4683, g.29596.CDS.4869, g.29596.CDS.2400, g.29596.CDS.1690, g.29596.CDS.4012, g.29596.CDS.2060, g.29596.CDS.3027, g.29596.CDS.2189, 1121482.3.peg.1892, g.29596.CDS.130, g.29596.CDS.789, g.29596.CDS.4892, g.29596.CDS.4434, g.29596.CDS.5585, g.29596.CDS.5172, g.29596.CDS.5707, g.29596.CDS.6073, g.29596.CDS.3813, g.29596.CDS.1437, g.29596.CDS.2126, g.29596.CDS.2851, g.29596.CDS.6071

Subsystem: Cell wall biosynthesis